One subsystem of AGORA2 Bacillus cereus BAG6O 1, a genome-scale metabolic model of Bacillus cereus BAG6O 1, version 2.01: 11 reactions and 14 genes.

1. adenylsuccinate lyase, EC 4.3.2.2
   N6-(1,2-Dicarboxyethyl)-AMP <=> AMP + Fumarate  (cytosol)
   Genes: (WP_000610752.1 or IEK_RS25135) or (WP_000610752.1 or IEK_RS25135)
   Rhea 16856; KEGG R01083; MetaNetX MNXR95493

2. adenylosuccinate lyase, EC 4.3.2.2
   (S)-2-[5-Amino-1-(5-phospho-D-ribosyl)imidazole-4-carboxamido]succinate <=> 5-Amino-1-(5-Phospho-D-ribosyl)imidazole-4-carboxamide + Fumarate  (cytosol)
   Genes: (WP_000610752.1 or IEK_RS25135) or (IEK_RS25135 or WP_000610752.1)
   MetaNetX MNXR95494

3. Phosphoribosylaminoimidazolecarboxamide Formyltransferase, EC 2.1.2.3
   10-Formyltetrahydrofolate + 5-Amino-1-(5-Phospho-D-ribosyl)imidazole-4-carboxamide <=> 5-Formamido-1-(5-phospho-D-ribosyl)imidazole-4-carboxamide + 5,6,7,8-Tetrahydrofolate  (cytosol)
   Genes: 1053192.3.5090_12.peg
   Rhea 22195; KEGG R04560; MetaNetX MNXR95639

4. IMP Cyclohydrolase, EC 2.1.2.3, 3.5.4.10
   H2O + IMP <=> 5-Formamido-1-(5-phospho-D-ribosyl)imidazole-4-carboxamide  (cytosol)
   Genes: 1053192.3.5090_12.peg
   Rhea 18448; KEGG R01127; MetaNetX MNXR100783

5. Glutamine Phosphoribosyldiphosphate Amidotransferase, EC 2.4.2.14
   L-glutamine + H2O + 5-Phospho-alpha-D-ribose 1-diphosphate => L-glutamate + Diphosphate + 5-Phospho-beta-D-ribosylamine  (cytosol)
   Genes: 1053192.3.5094.peg
   Rhea 14908; KEGG R01072; MetaNetX MNXR100287

6. phosphoribosylglycinamide synthetase, EC 6.3.4.13
   ATP + Glycine + 5-Phospho-beta-D-ribosylamine => ADP + N1-(5-Phospho-D-ribosyl)glycinamide + H+ + phosphate  (cytosol)
   Genes: 1053192.3.5089.peg
   MetaNetX MNXR69784

7. phosphoribosylglycinamide formyltransferase, irreversible, EC 2.1.2.2
   10-Formyltetrahydrofolate + N1-(5-Phospho-D-ribosyl)glycinamide => N2-Formyl-N1-(5-phospho-D-ribosyl)glycinamide + H+ + 5,6,7,8-Tetrahydrofolate  (cytosol)
   Genes: 1053192.3.5091_3.peg
   MetaNetX MNXR2551

8. Phosphoribosylformylglycinamidine Synthase, EC 6.3.5.3
   ATP + N2-Formyl-N1-(5-phospho-D-ribosyl)glycinamide + L-glutamine + H2O => ADP + 2-(Formamido)-N1-(5-phospho-D-ribosyl)acetamidine + L-glutamate + H+ + phosphate  (cytosol)
   Genes: 1053192.3.5095_5.peg or 1053192.3.5096_6.peg or 1053192.3.5097_7.peg
   MetaNetX MNXR103165

9. phosphoribosylaminoimidazole synthase, EC 6.3.3.1
   ATP + 2-(Formamido)-N1-(5-phospho-D-ribosyl)acetamidine => ADP + 5-amino-1-(5-phospho-D-ribosyl)imidazole + 2 H+ + phosphate  (cytosol)
   Genes: 1053192.3.5092_8.peg
   MetaNetX MNXR103157

10. Phosphoribosylaminoimidazole carboxylase, EC 4.1.1.21
   5-amino-1-(5-phospho-D-ribosyl)imidazole + ATP + Bicarbonate => 5-amino-1-(5-phospho-D-ribosyl)imidazole-4-carboxylate + ADP + H+ + phosphate  (cytosol)
   Genes: 1053192.3.5100_9.peg or 1053192.3.5101_22.peg
   MetaNetX MNXR79878

11. phosphoribosylaminoimidazolesuccinocarboxamide synthase, EC 6.3.2.6
   5-amino-1-(5-phospho-D-ribosyl)imidazole-4-carboxylate + L-aspartate + ATP => (S)-2-[5-Amino-1-(5-phospho-D-ribosyl)imidazole-4-carboxamido]succinate + ADP + H+ + phosphate  (cytosol)
   Genes: 1053192.3.5098_10.peg or 1053192.3.5608_10.peg
   MetaNetX MNXR103158

Genes: WP_000610752.1, IEK_RS25135, 1053192.3.5090_12.peg, 1053192.3.5100_9.peg, 1053192.3.5101_22.peg, 1053192.3.5091_3.peg, 1053192.3.5094.peg, 1053192.3.5089.peg, 1053192.3.5092_8.peg, 1053192.3.5098_10.peg, 1053192.3.5608_10.peg, 1053192.3.5095_5.peg, 1053192.3.5096_6.peg, 1053192.3.5097_7.peg

Subsystem: Purine synthesis